Degradation of aromatic compounds - Pseudomonas extremorientalis 1502IPR-01
KEGG pathway pext01220
Organism: Pseudomonas extremorientalis 1502IPR-01
Derived from the reference map by orthology, which does not show that the pathway is active here.
Only part of this genome's gene assignments is listed here.
Class: Pathway map

Microorganisms are known to be capable of degrading diverse chemical substances including man-made chemicals in the environment that are mostly aromatic compounds. This diagram illustrates combination patterns of reaction modules for biodegradation of aromatic compounds, consisting of three main types of ring dihydroxylation modules, followed by meta- or ortho-cleavage modules, together with an optional preprocessing module for converting methyl group to carboxyl group on the aromatic ring.

## Catechol ortho-cleavage, catechol => 3-oxoadipate (module M00568, partly present)
Step 1: Catechol => cis,cis-Muconate. Catechol + Oxygen <=> cis,cis-Muconate (R00817, EC 1.13.11.1). Catalysed by catechol 1,2-dioxygenase: catA (LUU92_24335).
Step 2: cis,cis-Muconate => (S)-5-Oxo-2,5-dihydrofuran-2-acetate. Reaction R06989.
Step 3: (S)-5-Oxo-2,5-dihydrofuran-2-acetate <=> 2-Oxo-2,3-dihydrofuran-5-acetate (R06990, EC 5.3.3.4). Catalysed by muconolactone D-isomerase: catC (LUU92_24340).
Step 4: 2-Oxo-2,3-dihydrofuran-5-acetate => 3-Oxoadipate. 2-Oxo-2,3-dihydrofuran-5-acetate + H2O <=> 3-Oxoadipate (R02991, EC 3.1.1.24). Catalysed by 3-oxoadipate enol-lactonase: pcaD (LUU92_07095).

## Further reactions
* 4-Methylcatechol => 3-Methyl-cis,cis-hexadienedioate. 4-Methylcatechol + Oxygen <=> 3-Methyl-cis,cis-hexadienedioate (R05299, EC 1.13.11.1). Catalysed by catechol 1,2-dioxygenase: catA.
* 3,4-Dihydroxybenzoate => 3-Carboxy-cis,cis-muconate. 3,4-Dihydroxybenzoate + Oxygen <=> 3-Carboxy-cis,cis-muconate (R01631, EC 1.13.11.3). Catalysed by protocatechuate 3,4-dioxygenase, beta subunit: pcaH (LUU92_07075).
* Phenol => 4-Hydroxybenzoate. 4-Hydroxybenzoate <=> Phenol + CO2 (R01238, EC 4.1.1.61). Catalysed by flavin prenyltransferase: ubiX (LUU92_25450).
